One subsystem of Bacteroides sp. 3_1_19 (cgj-tang/MAMBO_MCMC_run), a genome-scale metabolic model of Bacteroides sp.: 37 reactions and 37 genes.
The model file names no subsystems; reactions are grouped by the subsystem or pathway that their identifiers have in BiGG, VMH, KEGG or MetaCyc, so a group may be only a fragment of its pathway.

1. Adenosylcobalamin transport via ABC system
   Adenosylcobalamin [extracellular] + ATP [cytosol] + Water [cytosol] -> Adenosylcobalamin [cytosol] + ADP [cytosol] + proton [cytosol] + hydrogenphosphate [cytosol]
   Genes: (0000000.0.peg.1786 and 0000000.0.peg.1787) or (0000000.0.peg.1786 and 0000000.0.peg.1787 and 0000000.0.peg.291 and 0000000.0.peg.562) or (0000000.0.peg.291 and 0000000.0.peg.562)

2. L-arabinose transport via proton symport
   L-arabinose [extracellular] + proton [extracellular] <-> L-arabinose [cytosol] + proton [cytosol]
   Genes: 0000000.0.peg.161

3. arsenobetaine transport in via ABC system
   Arsenobetaine [extracellular] + ATP [cytosol] + Water [cytosol] -> ADP [cytosol] + Arsenobetaine [cytosol] + proton [cytosol] + hydrogenphosphate [cytosol]
   Genes: (0000000.0.peg.1191 and 0000000.0.peg.1192 and 0000000.0.peg.1193 and 0000000.0.peg.1194) or (0000000.0.peg.3933 and 0000000.0.peg.3934 and 0000000.0.peg.3935)

4. L-asparagine reversible transport via proton symport
   L-asparagine [extracellular] + proton [extracellular] <-> L-asparagine [cytosol] + proton [cytosol]

5. Cob(II)alamin transport via ABC system
   ATP [cytosol] + Cob(II)alamin [extracellular] + Water [cytosol] -> ADP [cytosol] + Cob(II)alamin [cytosol] + proton [cytosol] + hydrogenphosphate [cytosol]
   Genes: (0000000.0.peg.1786 and 0000000.0.peg.1787) or (0000000.0.peg.1786 and 0000000.0.peg.1787 and 0000000.0.peg.291 and 0000000.0.peg.562) or (0000000.0.peg.291 and 0000000.0.peg.562)

6. cadmium transport out via ABC system, EC 3.6.3.3, 3.6.3.46
   ATP [cytosol] + Cadmium [cytosol] + Water [cytosol] -> ADP [cytosol] + Cadmium [extracellular] + proton [cytosol] + hydrogenphosphate [cytosol]
   Genes: 0000000.0.peg.1658

7. cobalt transport in/out via permease (no H+)
   Co2+ [cytosol] <-> Co2+ [extracellular]
   Genes: 0000000.0.peg.1475 or 0000000.0.peg.2940

8. chromate transport out via proton antiport
   chromate [cytosol] + proton [extracellular] <-> chromate [extracellular] + proton [cytosol]
   Genes: 0000000.0.peg.218 and 0000000.0.peg.219

9. Crotono-betaine ABC transport
   ATP [cytosol] + crotonobetaine [extracellular] + Water [cytosol] -> ADP [cytosol] + crotonobetaine [cytosol] + proton [cytosol] + hydrogenphosphate [cytosol]
   Genes: (0000000.0.peg.1191 and 0000000.0.peg.1192 and 0000000.0.peg.1193 and 0000000.0.peg.1194) or (0000000.0.peg.3933 and 0000000.0.peg.3934 and 0000000.0.peg.3935)

10. iron (II) transport via ABC system
   ATP [cytosol] + Fe2+ [extracellular] + Water [cytosol] -> ADP [cytosol] + Fe2+ [cytosol] + proton [cytosol] + hydrogenphosphate [cytosol]
   Genes: 0000000.0.peg.2731

11. iron (III) transport via ABC system, EC 3.6.3.30
   ATP [cytosol] + Fe3+ [extracellular] + Water [cytosol] -> ADP [cytosol] + Fe3+ [cytosol] + proton [cytosol] + hydrogenphosphate [cytosol]

12. fumarate reversible transport via symport
   Fumarate [extracellular] + proton [extracellular] <-> Fumarate [cytosol] + proton [cytosol]
   Genes: 0000000.0.peg.3648

13. gbbtn[c] ABC transport
   ATP [cytosol] + gamma-butyrobetaine [extracellular] + Water [cytosol] -> ADP [cytosol] + gamma-butyrobetaine [cytosol] + proton [cytosol] + hydrogenphosphate [cytosol]
   Genes: (0000000.0.peg.1191 and 0000000.0.peg.1192 and 0000000.0.peg.1193 and 0000000.0.peg.1194) or (0000000.0.peg.3933 and 0000000.0.peg.3934 and 0000000.0.peg.3935)

14. D-gluconate transport via proton symport, reversible
   D-gluconate [extracellular] + proton [extracellular] <-> D-gluconate [cytosol] + proton [cytosol]
   Genes: 0000000.0.peg.2864

15. Glycine betaine transport via ABC system
   ATP [cytosol] + glycine betaine [extracellular] + Water [cytosol] -> ADP [cytosol] + glycine betaine [cytosol] + proton [cytosol] + hydrogenphosphate [cytosol]
   Genes: (0000000.0.peg.1191 and 0000000.0.peg.1192 and 0000000.0.peg.1193 and 0000000.0.peg.1194) or (0000000.0.peg.3933 and 0000000.0.peg.3934 and 0000000.0.peg.3935)

16. hydrogen transport
   Hydrogen [cytosol] <-> Hydrogen [extracellular]

17. Heme transport via ABC system, EC 3.6.3.41
   ATP [cytosol] + Water [cytosol] + Protoheme [extracellular] -> ADP [cytosol] + proton [cytosol] + Protoheme [cytosol] + hydrogenphosphate [cytosol]

18. inosine transport in via proton symport, reversible
   proton [extracellular] + Inosine [extracellular] <-> proton [cytosol] + Inosine [cytosol]
   Genes: 0000000.0.peg.2491

19. L-leucine reversible transport via proton symport
   proton [extracellular] + L-leucine [extracellular] <-> proton [cytosol] + L-leucine [cytosol]

20. L-lysine transport out via proton antiport reversible
   proton [extracellular] + L-lysinium(1+) [cytosol] <-> proton [cytosol] + L-lysinium(1+) [extracellular]
   Genes: 0000000.0.peg.3193

21. mannotriose transport via ABC transporter
   ATP [cytosol] + Water [cytosol] + mannotriose (beta-1,4) [extracellular] -> ADP [cytosol] + proton [cytosol] + mannotriose (beta-1,4) [cytosol] + hydrogenphosphate [cytosol]

22. L-methionine transport via ABC system
   ATP [cytosol] + Water [cytosol] + L-methionine [extracellular] -> ADP [cytosol] + proton [cytosol] + L-methionine [cytosol] + hydrogenphosphate [cytosol]

23. manganese transport in via proton symport
   proton [extracellular] + Mn2+ [extracellular] -> proton [cytosol] + Mn2+ [cytosol]
   Genes: 0000000.0.peg.2810

24. phosphate transport via ABC system, EC 3.6.3.27
   ATP [cytosol] + Water [cytosol] + hydrogenphosphate [extracellular] -> ADP [cytosol] + proton [cytosol] + 2 hydrogenphosphate [cytosol]
   Genes: 0000000.0.peg.1925 and 0000000.0.peg.1926 and 0000000.0.peg.1927 and 0000000.0.peg.3258

25. Putrescine-ABC transport, EC 3.6.3.31
   ATP [cytosol] + Water [cytosol] + Putrescine [extracellular] -> ADP [cytosol] + proton [cytosol] + hydrogenphosphate [cytosol] + Putrescine [cytosol]
   Genes: 0000000.0.peg.1302 and 0000000.0.peg.1303 and 0000000.0.peg.1304 and 0000000.0.peg.1305

26. L-serine reversible transport via proton symport
   proton [extracellular] + L-serine [extracellular] <-> proton [cytosol] + L-serine [cytosol]

27. sulfate transport in via proton symport
   proton [extracellular] + sulfate [extracellular] <-> proton [cytosol] + sulfate [cytosol]
   Genes: 0000000.0.peg.887

28. spermidine transport via ABC system, EC 3.6.3.31
   ATP [cytosol] + Water [cytosol] + Spermidine [extracellular] -> ADP [cytosol] + proton [cytosol] + hydrogenphosphate [cytosol] + Spermidine [cytosol]
   Genes: 0000000.0.peg.1302 and 0000000.0.peg.1303 and 0000000.0.peg.1304 and 0000000.0.peg.1305

29. taurine transport via ABC system, EC 3.6.3.36
   ATP [cytosol] + Water [cytosol] + Taurine [extracellular] -> ADP [cytosol] + proton [cytosol] + hydrogenphosphate [cytosol] + Taurine [cytosol]
   Genes: 0000000.0.peg.2829

30. L-threonine reversible transport via proton symport
   proton [extracellular] + L-threonine [extracellular] <-> proton [cytosol] + L-threonine [cytosol]

31. L-valine reversible transport via proton symport
   proton [extracellular] + L-valine [extracellular] <-> proton [cytosol] + L-valine [cytosol]

32. xanthine transport in via proton symport
   proton [extracellular] + Xanthine [extracellular] -> proton [cytosol] + Xanthine [cytosol]
   Genes: 0000000.0.peg.2624

33. zinc transport via ABC system, EC 3.6.3.5
   ATP [cytosol] + Water [cytosol] + Zinc [extracellular] -> ADP [cytosol] + proton [cytosol] + hydrogenphosphate [cytosol] + Zinc [cytosol]
   Genes: 0000000.0.peg.1008 and 0000000.0.peg.942 and 0000000.0.peg.943

34. Copper transport via ABC system, EC 3.6.3.4
   ATP [cytosol] + Cu2+ [extracellular] + Water [cytosol] -> ADP [cytosol] + Cu2+ [cytosol] + proton [cytosol] + hydrogenphosphate [cytosol]
   Genes: 0000000.0.peg.1658

35. Copper export via ATPase, EC 3.6.3, 3.6.3.4
   ATP [cytosol] + Cu2+ [cytosol] + Water [cytosol] -> ADP [cytosol] + Cu2+ [extracellular] + proton [cytosol] + hydrogenphosphate [cytosol]
   Genes: 0000000.0.peg.1658

36. magnesium transport via ABC system, EC 3.6.3.2
   ATP [cytosol] + Water [cytosol] + magnesium [extracellular] -> ADP [cytosol] + proton [cytosol] + magnesium [cytosol] + hydrogenphosphate [cytosol]

37. magnesium transport in/out via permease (no H+)
   magnesium [cytosol] <-> magnesium [extracellular]
   Genes: 0000000.0.peg.1475 or 0000000.0.peg.2940

Genes: 0000000.0.peg.1786, 0000000.0.peg.1787, 0000000.0.peg.291, 0000000.0.peg.562, 0000000.0.peg.161, 0000000.0.peg.1191, 0000000.0.peg.1192, 0000000.0.peg.1193, 0000000.0.peg.1194, 0000000.0.peg.3933, 0000000.0.peg.3934, 0000000.0.peg.3935, 0000000.0.peg.1658, 0000000.0.peg.1475, 0000000.0.peg.2940, 0000000.0.peg.218, 0000000.0.peg.219, 0000000.0.peg.2731, 0000000.0.peg.3648, 0000000.0.peg.2864, 0000000.0.peg.2491, 0000000.0.peg.3193, 0000000.0.peg.2810, 0000000.0.peg.1925, 0000000.0.peg.1926, 0000000.0.peg.1927, 0000000.0.peg.3258, 0000000.0.peg.1302, 0000000.0.peg.1303, 0000000.0.peg.1304, 0000000.0.peg.1305, 0000000.0.peg.887, 0000000.0.peg.2829, 0000000.0.peg.2624, 0000000.0.peg.1008, 0000000.0.peg.942, 0000000.0.peg.943

Subsystem: Transport